Pathway: Nucleotide excision repair - Staphylococcus aureus subsp. aureus JH1 (MRSA/VSSA)
KEGG pathway sah03420
Organism: Staphylococcus aureus subsp. aureus JH1 (MRSA/VSSA) (Prokaryotes > Bacteria > Bacilli > Staphylococcus)
The steps and any description are KEGG's general ones. This genome's genes are matched to them by orthology.
Class: Genetic Information Processing > Replication and repair

[Genes]
SaurJH1_0538: transcription-repair coupling factor [K03723; EC 5.6.2.4]
SaurJH1_0800: excinuclease ABC, A subunit [K03701]
SaurJH1_0799: excinuclease ABC, B subunit [K03702]
SaurJH1_1227: excinuclease ABC, C subunit [K03703]
SaurJH1_1994: ATP-dependent DNA helicase PcrA [K03657; EC 5.6.2.4]
SaurJH1_1781: DNA polymerase I [K02335; EC 2.7.7.7]
SaurJH1_1993: DNA ligase, NAD-dependent [K01972; EC 6.5.1.2]
